SRR9274652.asm1 (Gibbons-Lab/2021_microbiome_course_data): Fatty Acid Metabolism
Organism: an organism or community that the file does not name
21 reactions and 8 genes.
The model file names no subsystems; reactions are grouped by the subsystem or pathway that their identifiers have in BiGG, VMH, KEGG or MetaCyc, so a group may be only a fragment of its pathway.

reaction | equation | compartment | EC | gene rule | PMID
2 4 dienoyl CoA reductase | 2 trans 4 cis decadienoyl CoA + H+ + NADPH → Trans-Dec-2-enoyl-CoA + NADP+ | cytosol | - | k141_14_26 | -
Linoleoyl-CoA hydrolase (18:2(9Z,12Z)) | H2O + Linoleic coenzyme A → CoA + H+ + Linoleic acid (all cis C18:2) n-6 | cytosol | 3.1.2.2 | k141_32_281 | -
Fatty acid  CoA ligase  tetradecenoate | ATP + CoA + Tetradecenoate (n-C14:1) → AMP + Diphosphate + Tetradecenoyl-CoA (n-C14:1CoA) | cytosol | 6.2.1.3 | k141_29_133 or k141_29_192 or k141_7_28 | -
Fatty acid  CoA ligase  hexanoate | ATP + CoA + Hexanoate (n-C6:0) → AMP + Hexanoyl-CoA (n-C6:0CoA) + Diphosphate | cytosol | - | - | -
Palmitoyl Coenzyme A Hydrolase | H2O + Vaccenyl coenzyme A → CoA + H+ + Vaccenic acid | cytosol | - | k141_32_281 | -
Malonyl-CoA Decarboxylase cytoplasmic | H+ + Malonyl CoA → Acetyl-CoA + CO2 | cytosol | 4.1.1.9 | k141_32_439 and k141_32_440 | -
Fatty acid synthase  n C80   lumped reaction | Acetyl-CoA + 8 H+ + 3 Malonyl CoA + 6 NADPH → 3 CO2 + 4 CoA + 2 H2O + 6 NADP+ + Octanoate (n-C8:0) | cytosol | 2.3.1.85 | k141_32_438 | -
Fatty acid synthase  n C100 | 3 H+ + Malonyl CoA + 2 NADPH + Octanoate (n-C8:0) → CO2 + CoA + Decanoate (n-C10:0) + H2O + 2 NADP+ | cytosol | 2.3.1.85 | k141_32_438 | -
Fatty acid synthase  n C120 | Decanoate (n-C10:0) + 3 H+ + Malonyl CoA + 2 NADPH → CO2 + CoA + Dodecanoate (n-C12:0) + H2O + 2 NADP+ | cytosol | 2.3.1.85 | k141_32_438 | -
Fatty acid synthase  n C140 | Dodecanoate (n-C12:0) + 3 H+ + Malonyl CoA + 2 NADPH → CO2 + CoA + H2O + 2 NADP+ + Tetradecanoate (n-C14:0) | cytosol | 2.3.1.85 | k141_32_438 | -
Fatty acid synthase  n C160 | 3 H+ + Malonyl CoA + 2 NADPH + Tetradecanoate (n-C14:0) → CO2 + CoA + H2O + Hexadecanoate (n-C16:0) + 2 NADP+ | cytosol | 2.3.1.85 | k141_32_438 | -
Fatty acid synthase  n C180 | 3 H+ + Hexadecanoate (n-C16:0) + Malonyl CoA + 2 NADPH → CO2 + CoA + H2O + 2 NADP+ + Octadecanoate (n-C18:0) | cytosol | 2.3.1.85 | k141_32_438 | -
Fatty acid oxidation (octadecanoate) | ATP + 9 CoA + 8 FAD + 8 H2O + 8 NAD+ + Octadecanoate (n-C18:0) → 9 Acetyl-CoA + AMP + 8 FADH2 + 8 H+ + 8 NADH + Diphosphate | cytosol | - | - | -
Fatty acid synthase  n C181 | 4 H+ + Hexadecanoate (n-C16:0) + Malonyl CoA + 3 NADPH + O2 → CO2 + CoA + 3 H2O + 3 NADP+ + Octadecenoate (n-C18:1) | cytosol | - | k141_32_438 | -
Fatty acid synthase  n C161 | 4 H+ + Malonyl CoA + 3 NADPH + O2 + Tetradecanoate (n-C14:0) → CO2 + CoA + 3 H2O + Hexadecenoate (n-C16:1) + 3 NADP+ | cytosol | - | k141_32_438 | -
FAO11 | ATP + 8 CoA + 6 FAD + 7 H2O + Hexadecenoate (n-C16:1) + 7 NAD+ → 8 Acetyl-CoA + AMP + 6 FADH2 + 7 H+ + 7 NADH + Diphosphate | cytosol | - | - | -
Long-Chain-Fatty-Acid Coenzyme A Ligase | ATP + CoA + Dodecanoate (n-C12:0) → AMP + Dodecanoyl-CoA (n-C12:0CoA) + Diphosphate | cytosol | - | k141_29_133 or k141_29_192 or k141_7_28 | -
Fatty acid CoA thioesterase  pentanoate | H2O + Pentanoyl-CoA → CoA + H+ + Pentanoate | cytosol | - | k141_32_281 | -
Fatty acid  CoA ligase  pentanoate | ATP + CoA + Pentanoate → AMP + Diphosphate + Pentanoyl-CoA | cytosol | - | - | -
Fatty acid CoA thioesterase  heptanoate | H2O + Heptanoyl-COA → CoA + H+ + Heptanoate | cytosol | - | k141_32_281 | -
Acyl-CoA synthetase (7:0) | ATP + CoA + Heptanoate → AMP + Heptanoyl-COA + Diphosphate | cytosol | - | k141_29_192 or k141_7_28 | -